superpathway of chorismate metabolism in an organism or community that the file does not name
Subsystem of esiliculosus (AuReMe/aureme_docker), a genome-scale metabolic model of an organism or community that the file does not name. It holds 38 reactions and 78 genes.
The model file names no subsystems; reactions are grouped by the subsystem or pathway that their identifiers have in BiGG, VMH, KEGG or MetaCyc, so a group may be only a fragment of its pathway.

1. Isopentenyl-diphosphate delta3-delta2-isomerase (IPPISOM-RXN)
   isopentenyl diphosphate <-> dimethylallyl diphosphate  (cytosol)
   Genes: Ec-11_001030 or Ec-18_002690

2. Dimethylallyl-diphosphate:isopentenyl-diphosphate (GPPSYN-RXN)
   dimethylallyl diphosphate + isopentenyl diphosphate <-> diphosphate + geranyl diphosphate  (cytosol)
   Genes: Ec-08_002270 or Ec-18_000990 or Ec-16_004330 or Ec-17_001240 or Ec-26_003280 or Ec-25_002110 or Ec-14_006550 or Ec-21_000990 or Ec-00_007350 or Ec-24_003910

3. Geranyl-diphosphate:isopentenyl-diphosphate geranyltrans-transferase (FPPSYN-RXN)
   geranyl diphosphate + isopentenyl diphosphate <-> (2E,6E)-farnesyl diphosphate + diphosphate  (cytosol)
   Genes: Ec-16_004330 or Ec-10_003020

4. N-(5-Phospho-beta-D-ribosyl)anthranilate ketol-isomerase (PRAISOM-RXN)
   N-(5-phosphoribosyl)-anthranilate -> 1-(o-carboxyphenylamino)-1'-deoxyribulose 5'-phosphate  (cytosol)
   Genes: Ec-08_003020

5. 1-(2-Carboxyphenylamino)-1-deoxy-D-ribulose-5-phosphate (IGPSYN-RXN)
   H+ + 1-(o-carboxyphenylamino)-1'-deoxyribulose 5'-phosphate -> (1S,2R)-1-C-(indol-3-yl)glycerol 3-phosphate + CO2 + H2O  (cytosol)
   Genes: Ec-08_003030 or Ec-27_004020 or Ec-08_003020 or Ec-11_002820 or Ec-03_003850

6. (1S,2R)-1-C-(indol-3-yl)glycerol 3-phosphate (RXN0-2381)
   (1S,2R)-1-C-(indol-3-yl)glycerol 3-phosphate <-> indole + D-glyceraldehyde 3-phosphate  (cytosol)
   Genes: Ec-17_002680 or Ec-24_002360 or Ec-27_001950

7. L-Serine hydro-lyase (adding indoleglycerol-phosphate) (RXN0-2382)
   L-serine + indole -> L-tryptophan + H2O  (cytosol)
   Genes: Ec-17_002680 or Ec-24_002360 or Ec-27_001950

8. Phosphoenolpyruvate:D-erythrose-4-phosphate (DAHPSYN-RXN)
   H2O + D-erythrose 4-phosphate + phosphoenolpyruvate <-> 3-deoxy-D-arabino-heptulosonate-7-phosphate + phosphate  (cytosol)
   Genes: Ec-01_004250

9. 2-Dehydro-3-deoxy-D-arabino-heptonate 7-phosphate phosphate-lyase (3-DEHYDROQUINATE-SYNTHASE-RXN)
   3-deoxy-D-arabino-heptulosonate-7-phosphate <-> phosphate + 3-dehydroquinate  (cytosol)
   Genes: Ec-00_002010 or Ec-06_009700 or Ec-24_000340

10. 3-Dehydroquinate hydro-lyase (3-DEHYDROQUINATE-DEHYDRATASE-RXN)
   3-dehydroquinate <-> H2O + 3-dehydroshikimate  (cytosol)
   Genes: Ec-14_005400 or Ec-26_004120 or Ec-02_006010 or Ec-07_000550

11. Shikimate:NADP+ 5-oxidoreductase (RXN-7968)
   NAD(P)H + 3-dehydroshikimate + H+ -> NAD(P)+ + shikimate  (cytosol)
   Genes: Ec-02_006010

12. ATP:shikimate 3-phosphotransferase (SHIKIMATE-KINASE-RXN)
   shikimate + ATP <-> ADP + H+ + shikimate 3-phosphate  (cytosol)
   Genes: Ec-11_000770 or Ec-02_005600

13. Phosphoenolpyruvate:3-phosphoshikimate (2.5.1.19-RXN)
   shikimate 3-phosphate + phosphoenolpyruvate <-> 5-enolpyruvyl-shikimate 3-phosphate + phosphate  (cytosol)
   Genes: Ec-26_000800

14. 5-O-(1-Carboxyvinyl)-3-phosphoshikimate phosphate-lyase (CHORISMATE-SYNTHASE-RXN)
   5-enolpyruvyl-shikimate 3-phosphate <-> chorismate + phosphate  (cytosol)
   Genes: Ec-11_005820

15. chorismate:L-glutamine aminotransferase (PABASYN-RXN)
   L-glutamine + chorismate <-> 4-amino-4-deoxychorismate + L-glutamate  (cytosol)
   Genes: Ec-06_001290

16. 4-amino-4-deoxychorismate pyruvate-lyase (ADCLY-RXN)
   4-amino-4-deoxychorismate <-> 4-aminobenzoate + H+ + pyruvate  (cytosol)
   Genes: Ec-01_007170

17. Chorismate pyruvate-lyase (amino-accepting) (ANTHRANSYN-RXN)
   chorismate + L-glutamine <-> anthranilate + L-glutamate + pyruvate + H+  (cytosol)
   Genes: Ec-02_004370

18. N-(5-Phospho-D-ribosyl)anthranilate:pyrophosphate (PRTRANS-RXN)
   diphosphate + N-(5-phosphoribosyl)-anthranilate <-> anthranilate + 5-phospho-α-D-ribose 1-diphosphate  (cytosol)
   Genes: Ec-01_003500

19. L-phenylalanine aminotransferase (RXN-10814)
   2-oxoglutarate + L-phenylalanine <-> L-glutamate + 2-oxo-3-phenylpropanoate  (cytosol)
   Genes: Ec-23_003500 or Ec-01_007480 or Ec-03_003270

20. Tyrosine transaminase (TYROSINE-AMINOTRANSFERASE-RXN)
   2-oxoglutarate + L-tyrosine <-> L-glutamate + 4-hydroxyphenylpyruvate  (cytosol)

21. 7,8-dihydropteroate:L-glutamate ligase (ADP-forming) (DIHYDROFOLATESYNTH-RXN)
   7,8-dihydropteroate + ATP + L-glutamate -> phosphate + H+ + ADP + 7,8-dihydrofolate monoglutamate  (cytosol)

22. Prephenate hydro-lyase (decarboxylating) (PREPHENATEDEHYDRAT-RXN)
   H+ + prephenate <-> 2-oxo-3-phenylpropanoate + H2O + CO2  (cytosol)
   Genes: Ec-27_003130

23. 2-Amino-4-hydroxy-6-hydroxymethyl-7,8-dihydropteridine- (H2PTEROATESYNTH-RXN)
   (2-amino-4-hydroxy-7,8-dihydropteridin-6-yl)methyl diphosphate + 4-aminobenzoate -> diphosphate + 7,8-dihydropteroate  (cytosol)
   Genes: Ec-12_000230

24. Chorismate pyruvatemutase (CHORISMATEMUT-RXN)
   chorismate <-> prephenate  (cytosol)
   Genes: Ec-01_007700

25. Prephenate:NAD+ oxidoreductase(decarboxylating) (PREPHENATEDEHYDROG-RXN)
   prephenate + NAD+ -> CO2 + 4-hydroxyphenylpyruvate + NADH  (cytosol)

26. Chorismate hydroxymutase (ISOCHORSYN-RXN)
   chorismate <-> isochorismate  (cytosol)
   Genes: Ec-05_002520

27. 2-succinyl-5-enolpyruvyl-6-hydroxy-3-cyclohexene-1-carboxylate (2.5.1.64-RXN)
   isochorismate + 2-oxoglutarate + H+ -> 2-succinyl-5-enolpyruvyl-6-hydroxy-3-cyclohexene-1-carboxylate + CO2  (cytosol)
   Genes: Ec-05_002520

28. Shikimate:NADP+ 5-oxidoreductase (SHIKIMATE-5-DEHYDROGENASE-RXN)
   NADP+ + shikimate <-> NADPH + 3-dehydroshikimate + H+  (cytosol)
   Genes: Ec-02_006010

29. 2,3-dihydro-2,3-dihydroxybenzoate:NAD+ oxidoreductase (DHBDEHYD-RXN)
   NAD+ + (2S,3S)-2,3-dihydroxy-2,3-dihydrobenzoate -> NADH + H+ + 2,3-dihydroxybenzoate  (cytosol)
   Genes: Ec-01_004330

30. GTP 7,8-8,9-dihydrolase (GTP-CYCLOHYDRO-I-RXN)
   GTP + H2O -> H+ + 7,8-dihydroneopterin 3'-triphosphate + formate  (cytosol)
   Genes: Ec-27_007000

31. Dihydroneopterin triphosphate pyrophosphatase (H2NEOPTERINP3PYROPHOSPHOHYDRO-RXN)
   7,8-dihydroneopterin 3'-triphosphate + H2O -> diphosphate + 7,8-dihydroneopterin 3'-phosphate + H+  (cytosol)
   Genes: Ec-06_010060 or Ec-09_003740 or Ec-12_006470 or Ec-06_007890 or Ec-18_000740 or Ec-05_006830 or Ec-14_006970 or Ec-04_000920 or Ec-01_009100 or Ec-15_003300 or Ec-19_001450 or Ec-00_002040 or Ec-10_002170 or Ec-09_003200 or Ec-06_009970 or Ec-10_002470 or Ec-01_000090 or Ec-14_006830 or Ec-12_001230 or Ec-15_000660 or Ec-22_000120 or Ec-19_003700 or Ec-19_001310 or Ec-15_001630 or Ec-24_003120 or Ec-19_001540 or Ec-15_000350

32. Dihydroneopterin monophosphate dephosphorylase (DIHYDRONEOPTERIN-MONO-P-DEPHOS-RXN)
   H2O + 7,8-dihydroneopterin 3'-phosphate -> 7,8-dihydroneopterin + phosphate  (cytosol)
   Genes: Ec-06_010060 or Ec-09_003740 or Ec-12_006470 or Ec-06_007890 or Ec-18_000740 or Ec-05_006830 or Ec-14_006970 or Ec-04_000920 or Ec-01_009100 or Ec-15_003300 or Ec-19_001450 or Ec-00_002040 or Ec-10_002170 or Ec-09_003200 or Ec-06_009970 or Ec-10_002470 or Ec-01_000090 or Ec-14_006830 or Ec-12_001230 or Ec-15_000660 or Ec-22_000120 or Ec-19_003700 or Ec-19_001310 or Ec-15_001630 or Ec-24_003120 or Ec-19_001540 or Ec-15_000350

33. 2-Amino-4-hydroxy-6-(D-erythro-1,2,3-trihydroxypropyl)-7,8- (H2NEOPTERINALDOL-RXN)
   7,8-dihydroneopterin <-> 6-hydroxymethyl-7,8-dihydropterin + glycolaldehyde  (cytosol)

34. ATP:2-amino-4-hydroxy-6-hydroxymethyl-7,8-dihydropteridine (H2PTERIDINEPYROPHOSPHOKIN-RXN)
   6-hydroxymethyl-7,8-dihydropterin + ATP -> H+ + (2-amino-4-hydroxy-7,8-dihydropteridin-6-yl)methyl diphosphate + AMP  (cytosol)
   Genes: Ec-12_000230

35. S-adenosylmethione:2-demthylmenaquinole methyltransferase (menaquinone 8) (ADOMET-DMK-METHYLTRANSFER-RXN)
   demethylmenaquinol-8 + S-adenosyl-L-methionine -> S-adenosyl-L-homocysteine + menaquinol-8 + H+  (cytosol)
   Genes: Ec-13_002280 or Ec-13_003780

36. Hydroxybenzoate octaprenyltransferase (4OHBENZOATE-OCTAPRENYLTRANSFER-RXN)
   4-Hydroxybenzoate + all-trans-octaprenyl diphosphate -> diphosphate + 3-octaprenyl-4-hydroxybenzoate  (cytosol)
   Genes: Ec-00_007360

37. rxn05024 (NAPHTHOATE-SYN-RXN)
   H+ + 4-(2'-carboxyphenyl)-4-oxobutyryl-CoA -> 1,4-dihydroxy-2-naphthoyl-CoA + H2O  (cytosol)
   Genes: Ec-24_003920

38. 2-Octaprenyl-6-methoxy-benzoquinol methylase (2-OCTAPRENYL-METHOXY-BENZOQ-METH-RXN)
   2-methoxy-6-all trans-octaprenyl-2-methoxy-1,4-benzoquinol + S-adenosyl-L-methionine -> 6-methoxy-3-methyl-2-all-trans-octaprenyl-1,4-benzoquinol + S-adenosyl-L-homocysteine + H+  (cytosol)
   Genes: Ec-08_006620

Genes: Ec-17_002680, Ec-24_002360, Ec-27_001950, Ec-11_001030, Ec-18_002690, Ec-06_001290, Ec-01_007170, Ec-06_010060, Ec-09_003740, Ec-12_006470, Ec-06_007890, Ec-18_000740, Ec-05_006830, Ec-14_006970, Ec-04_000920, Ec-01_009100, Ec-15_003300, Ec-19_001450, Ec-00_002040, Ec-10_002170, Ec-09_003200, Ec-06_009970, Ec-10_002470, Ec-01_000090, Ec-14_006830, Ec-12_001230, Ec-15_000660, Ec-22_000120, Ec-19_003700, Ec-19_001310, Ec-15_001630, Ec-24_003120, Ec-19_001540, Ec-15_000350, Ec-08_002270, Ec-18_000990, Ec-16_004330, Ec-17_001240, Ec-26_003280, Ec-25_002110, Ec-14_006550, Ec-21_000990, Ec-00_007350, Ec-24_003910, Ec-26_000800, Ec-01_007700, Ec-08_003020, Ec-01_004250, Ec-01_004330, Ec-27_007000, Ec-08_003030, Ec-27_004020, Ec-11_002820, Ec-03_003850, Ec-23_003500, Ec-01_007480, Ec-03_003270, Ec-13_002280, Ec-13_003780, Ec-11_005820, Ec-14_005400, Ec-26_004120, Ec-02_006010, Ec-07_000550, Ec-00_002010, Ec-06_009700, Ec-24_000340, Ec-01_003500, Ec-11_000770, Ec-02_005600, Ec-05_002520, Ec-00_007360, Ec-24_003920, Ec-12_000230, Ec-27_003130, Ec-02_004370, Ec-08_006620, Ec-10_003020